Lysine degradation in Streptococcus pyogenes M1 GAS
Subsystem of 160490.10 (emmamglass/Bacterial_Pathogens_GENRE_Database), a genome-scale metabolic model of Streptococcus pyogenes M1 GAS. It holds 3 reactions and 5 genes.
The model file names no subsystems; reactions are grouped by the subsystem or pathway that their identifiers have in BiGG, VMH, KEGG or MetaCyc, so a group may be only a fragment of its pathway.
Identifiers like spy:SPy_0142 are KEGG genes, often of other species, which seem to stand in for this genome's matching genes.

1. Butanoyl-CoA:acetoacetate CoA-transferase (rxn00994_c), EC 2.8.3.9
   Butyryl-CoA + Acetoacetate <-> Butyrate + Acetoacetyl-CoA  (cytosol)
   Genes: spy:SPy_0142 or spy:SPy_1639 or spy:SPy_0141 or spy:SPy_1638

2. glutarate-semialdehyde:NAD+ oxidoreductase (rxn01729_c), EC 1.2.1.20
   5-Oxopentanoate + H2O + NAD <-> Glutarate + NADH + 2 H+  (cytosol)
   Genes: spy:SPy_1067

3. rxn11598 (rxn11598_c), EC 3.4.-.-
   N6,N6,N6-Trimethyl-L-lysine + 2 Protein <-> 2 H2O + Protein N6,N6,N6-trimethyl-L-lysine  (cytosol)

Genes: spy:SPy_0142, spy:SPy_1639, spy:SPy_0141, spy:SPy_1638, spy:SPy_1067